One subsystem of SRR9222363.asm1 (Gibbons-Lab/2021_microbiome_course_data), a genome-scale metabolic model of an organism or community that the file does not name: 28 reactions and 31 genes.
The model file names no subsystems; reactions are grouped by the subsystem or pathway that their identifiers have in BiGG, VMH, KEGG or MetaCyc, so a group may be only a fragment of its pathway.

- L-Aspartate + GTP + IMP → N6-(1,2-Dicarboxyethyl)-AMP + GDP + 2 H+ + Phosphate in the cytosol. Adenylosuccinate synthase (EC 6.3.4.4), encoded by k141_4_49.
- N6-(1,2-Dicarboxyethyl)-AMP ⇌ AMP + Fumarate in the cytosol. Adenylsuccinate lyase (EC 4.3.2.2), encoded by k141_55_30.
- (S)-2-[5-Amino-1-(5-phospho-D-ribosyl)imidazole-4-carboxamido]succinate ⇌ 5-Amino-1-(5-Phospho-D-ribosyl)imidazole-4-carboxamide + Fumarate in the cytosol. Adenylosuccinate lyase (EC 4.3.2.2), encoded by k141_55_30.
- 10-Formyltetrahydrofolate + 5-Amino-1-(5-Phospho-D-ribosyl)imidazole-4-carboxamide ⇌ 5-Formamido-1-(5-phospho-D-ribosyl)imidazole-4-carboxamide + 5,6,7,8-Tetrahydrofolate in the cytosol. Phosphoribosylaminoimidazolecarboxamide formyltransferase (EC 2.1.2.3), encoded by k141_84_44 or k141_89_52.
- H2O + IMP ⇌ 5-Formamido-1-(5-phospho-D-ribosyl)imidazole-4-carboxamide in the cytosol. IMP cyclohydrolase (EC 2.1.2.3, 3.5.4.10), encoded by k141_84_44 or k141_89_52.
- 10-Formyltetrahydrofolate + N1-(5-Phospho-D-ribosyl)glycinamide ⇌ N2-Formyl-N1-(5-phospho-D-ribosyl)glycinamide + H+ + 5,6,7,8-Tetrahydrofolate in the cytosol. Phosphoribosylglycinamide formyltransferase (EC 2.1.2.2), encoded by k141_25_11 or k141_25_80 or k141_86_35.
- ATP + N2-Formyl-N1-(5-phospho-D-ribosyl)glycinamide + L-Glutamine + H2O → ADP + 2-(Formamido)-N1-(5-phospho-D-ribosyl)acetamidine + L-Glutamate + 2 H+ + Phosphate in the cytosol. Phosphoribosylformylglycinamidine synthase (EC 6.3.5.3), encoded by k141_138_114.
- ATP + 2-(Formamido)-N1-(5-phospho-D-ribosyl)acetamidine → ADP + 5-amino-1-(5-phospho-D-ribosyl)imidazole + H+ + Phosphate in the cytosol. Phosphoribosylaminoimidazole synthase (EC 6.3.3.1), encoded by k141_25_80.
- 5-amino-1-(5-phospho-D-ribosyl)imidazole + ATP + Bicarbonate → 5-phosphoribosyl-5-carboxyaminoimidazole + ADP + H+ + Phosphate in the cytosol. Phosphoribosylaminoimidazole carboxylase (EC 6.3.4.18), encoded by k141_86_35 or k141_8_116.
- 5-amino-1-(5-phospho-D-ribosyl)imidazole-4-carboxylate ⇌ 5-phosphoribosyl-5-carboxyaminoimidazole in the cytosol. Phosphoribosylaminoimidazole carboxylase (mutase rxn) (EC 5.4.99.18), encoded by k141_8_116.
- (S)-Dihydroorotate + Fumarate → Orotate + Succinate in the cytosol. Fumarate dependent DHORD (EC 1.3.98.1), encoded by k141_89_153 or k141_89_86.
- Orotidine 5'-phosphate + Diphosphate ⇌ Orotate + 5-Phospho-alpha-D-ribose 1-diphosphate in the cytosol. Orotate phosphoribosyltransferase (EC 2.4.2.10), encoded by k141_93_7.
- L-Glutamine + H2O + 5-Phospho-alpha-D-ribose 1-diphosphate → L-Glutamate + Diphosphate + 5-Phospho-beta-D-ribosylamine in the cytosol. Glutamine phosphoribosyldiphosphate amidotransferase (EC 2.4.2.14), encoded by k141_81_136 or k141_84_84.
- ATP + Glycine + 5-Phospho-beta-D-ribosylamine ⇌ ADP + N1-(5-Phospho-D-ribosyl)glycinamide + H+ + Phosphate in the cytosol. Phosphoribosylglycinamide synthase (EC 6.3.4.13), encoded by k141_25_80.
- ATP + Formate + N1-(5-Phospho-D-ribosyl)glycinamide → ADP + N2-Formyl-N1-(5-phospho-D-ribosyl)glycinamide + H+ + Phosphate in the cytosol. GAR transformylase-T (EC 2.1.2.-), encoded by k141_86_35.
- L-Aspartate + Carbamoyl phosphate → N-Carbamoyl-L-aspartate + H+ + Phosphate in the cytosol. Aspartate carbamoyltransferase (EC 2.1.3.2), encoded by k141_144_67 or k141_84_86 or (k141_106_42 and k141_144_67) or (k141_144_66 and k141_144_67).
- (S)-Dihydroorotate + H2O ⇌ N-Carbamoyl-L-aspartate + H+ in the cytosol. Dihydroorotase (EC 3.5.2.3), encoded by k141_106_42 or k141_148_31 or k141_84_86.
- ATP + L-Glutamine + H2O + UTP → ADP + CTP + L-Glutamate + 2 H+ + Phosphate in the cytosol. CTP synthase (glutamine) (EC 6.3.4.2), encoded by k141_89_133.
- (S)-Dihydroorotate + Ubiquinone-8 → Orotate + Ubiquinol-8 in the cytosol. Dihydoorotic acid dehydrogenase (quinone8), encoded by k141_89_152 or (k141_89_152 and k141_89_153).
- (S)-Dihydroorotate + Menaquinone 8 → Menaquinol 8 + Orotate in the cytosol. Dihydroorotic acid (menaquinone-8), encoded by k141_89_152 and k141_89_153.
- (S)-Dihydroorotate + O2 → Hydrogen peroxide + Orotate in the cytosol. Dihydoorotic acid dehydrogenase  irreversible (EC 1.3.99.11), encoded by k141_89_153.
- H2O + IMP + Nicotinamide adenine dinucleotide → H+ + Nicotinamide adenine dinucleotide - reduced + Xanthosine 5'-phosphate in the cytosol. IMP dehydrogenase (EC 1.1.1.205), encoded by k141_164_107.
- ATP + Ammonium + Xanthosine 5'-phosphate → AMP + GMP + 2 H+ + Diphosphate in the cytosol. GMP synthase (EC 6.3.5.2), encoded by k141_3_92 or k141_81_61 or k141_81_62.
- DATP + GMP ⇌ DADP + GDP in the cytosol. Guanylate kinase  GMPdATP (EC 2.7.4.8), encoded by k141_81_46.
- ATP + L-Glutamine + H2O + Xanthosine 5'-phosphate → AMP + L-Glutamate + GMP + 2 H+ + Diphosphate in the cytosol. GMP synthase (EC 6.3.5.2), encoded by k141_3_92 or k141_81_61 or k141_81_62.
- H+ + Orotidine 5'-phosphate → CO2 + UMP in the cytosol. Orotidine-5'-phosphate decarboxylase (EC 4.1.1.23), encoded by k141_164_18.
- 5-amino-1-(5-phospho-D-ribosyl)imidazole-4-carboxylate + L-Aspartate + ATP → (S)-2-[5-Amino-1-(5-phospho-D-ribosyl)imidazole-4-carboxamido]succinate + ADP + H+ + Phosphate in the cytosol. Phosphoribosylaminoimidazolesuccinocarboxamide synthase (EC 6.3.2.6), encoded by k141_164_92.
- Alpha-D-Ribose 5-phosphate + Uracil ⇌ H2O + Pseudouridine 5 phosphate in the cytosol. YUMP synthetase, encoded by k141_80_302 or (k141_36_4 and k141_55_31).

Genes: k141_55_30, k141_4_49, k141_84_44, k141_89_52, k141_86_35, k141_8_116, k141_144_67, k141_84_86, k141_106_42, k141_144_66, k141_89_133, k141_89_152, k141_89_153, k141_89_86, k141_148_31, k141_25_11, k141_25_80, k141_81_46, k141_81_136, k141_84_84, k141_3_92, k141_81_61, k141_81_62, k141_164_107, k141_164_18, k141_93_7, k141_164_92, k141_138_114, k141_80_302, k141_36_4, k141_55_31

Subsystem: Purine and Pyrimidine Biosynthesis